KBase model GCF_000092045.1: Carotenoid biosynthesis
Organism: Rhizobium etli CFN 42
3 reactions and 1 gene.
The model file names no subsystems; reactions are grouped by the subsystem or pathway that their identifiers have in BiGG, VMH, KEGG or MetaCyc, so a group may be only a fragment of its pathway.

1. Geranylgeranyl-diphosphate:geranylgeranyl-diphosphate geranylgeranyltransferase, EC 2.5.1.32, 2.5.1.99
   2 Geranylgeranyl diphosphate => PPi + H+ + Prephytoene diphosphate  (cytosol)
   Genes: RHE_RS09375
   KEGG R02065

2. prephytoene diphosphate:geranylgeranyl-diphosphate geranylgeranyltransferase, EC 2.5.1.32
   Prephytoene diphosphate => PPi + H+ + 15-cis-Phytoene  (cytosol)
   Genes: RHE_RS09375
   KEGG R04218

3. prephytoene diphosphate:geranylgeranyl-diphosphate geranylgeranyltransferase, EC 2.5.1.32
   Prephytoene diphosphate => PPi + H+ + Phytoene  (cytosol)
   Genes: RHE_RS09375
   KEGG R07270